KBase model GCF_000612485.1: Ascorbate and aldarate metabolism
Organism: Bordetella holmesii ATCC 51541
3 reactions and 2 genes.
The model file names no subsystems; reactions are grouped by the subsystem or pathway that their identifiers have in BiGG, VMH, KEGG or MetaCyc, so a group may be only a fragment of its pathway.

- 5-Dehydro-4-deoxy-D-glucarate <-> Pyruvate + Tartronate semialdehyde in the cytosol. 5-Dehydro-4-deoxy-D-glucarate tartronate-semialdehyde-lyase (EC 4.1.2.20), encoded by D560_RS12150. KEGG R02754.
- Pyruvate + Tartronate semialdehyde <-> 2-Dehydro-3-deoxy-D-glucarate in the cytosol. rxn02346 (EC 4.1.2.20), encoded by D560_RS12150. KEGG R03277.
- 2-Dehydro-3-deoxy-L-pentonate -> H2O + 2,5-Dioxopentanoate in the cytosol. 2-Dehydro-3-deoxy-L-arabinonate hydro-lyase (EC 4.2.1.141, 4.2.1.43), encoded by D560_RS07450. KEGG R02278.

Genes: D560_RS12150, D560_RS07450